One subsystem of curated_model_2017_09_19_14:51:44 (gulermalaria/iPfal17_curation), a genome-scale metabolic model of an organism or community that the file does not name: 45 reactions and 38 genes.
The model file names no subsystems; reactions are grouped by the subsystem or pathway that their identifiers have in BiGG, VMH, KEGG or MetaCyc, so a group may be only a fragment of its pathway.

reaction | equation | compartment | EC | gene rule | PMID
S-adenosylmethione:2-demthylmenaquinole methyltransferase (menaquinone 8) | 2 Demethylmenaquinol 8 + S Adenosyl L methionine -> S Adenosyl L homocysteine + H + Menaquinol_8 | cytoplasm | 2.1.1.163 | PFE1115c | -
pantothenate kinase | ATP + R_Pantothenate -> D 4 Phosphopantothenate + ADP + H | cytoplasm | 2.7.1.33 | PF14_0200 or PF14_0354 | -
phosphopantothenate-cysteine ligase | D 4 Phosphopantothenate + CTP + L_Cysteine -> N R 4 Phosphopantothenoyl L cysteine + CMP + H + Diphosphate | cytoplasm | 6.3.2.5 | PF11_0036 or PFD0610w | -
Phosphopantothenoylcysteine decarboxylase | N R 4 Phosphopantothenoyl L cysteine + H -> CO2 + Pantetheine 4 phosphate | cytoplasm | 4.1.1.36 | MAL8P1_81 | -
pantetheine-phosphate adenylyltransferase | ATP + H + Pantetheine 4 phosphate -> Dephospho_CoA + Diphosphate | cytoplasm | 2.7.7.3 | PF07_0018 | -
GTP cyclohydrolase I | GTP + H2O -> 2 Amino 4 hydroxy 6 erythro 1 2 3 trihydroxypropyl dihydropteridine triphosphate + Formate + H | cytoplasm | 3.5.4.16 | PFL1155w | -
2-amino-4-hydroxy-6-hydroxymethyldihydropteridine diphosphokinase | 6 hydroxymethyl dihydropterin + ATP -> 6 hydroxymethyl dihydropterin pyrophosphate + AMP + H | cytoplasm | 2.7.6.3 | PF08_0095 | -
dihydropteroate synthase | 4_Aminobenzoate + 6 hydroxymethyl dihydropterin pyrophosphate -> Dihydropteroate + Diphosphate | cytoplasm | 2.5.1.15 | PF08_0095 | -
dihydrofolate synthase | ATP + Dihydropteroate + L_Glutamate -> ADP + 7 8 Dihydrofolate + H + Phosphate | cytoplasm | 6.3.2.12, 6.3.2.17 | PF13_0140 | -
dihydrofolate reductase | 7 8 Dihydrofolate + H + Nicotinamide adenine dinucleotide phosphate reduced <-> NADP+ + 5 6 7 8 Tetrahydrofolate | cytoplasm | 1.5.1.3 | PFD0830w | -
nicotinamidase | H2O + Nicotinamide -> Nicotinate + Ammonium | cytoplasm | 3.5.1.19 | PFC0910w | -
nicotinate phosphoribosyltransferase | ATP + H2O + Nicotinate + 5 Phospho alpha D ribose 1 diphosphate -> ADP + Nicotinate D ribonucleotide + Phosphate + Diphosphate | cytoplasm | 6.3.4.21 | PFF1410c | -
coproporphyrinogen oxidase | Coproporphyrinogen_III + 2 H + O2 -> 2 CO2 + 2 H2O + Protoporphyrinogen_IX | cytoplasm | 1.3.3.3 | PF11_0436 | -
protoporphyrinogen oxidase | 1.5 O2 + Protoporphyrinogen_IX -> 3 H2O + Protoporphyrin | cytoplasm | 1.3.3.4 | PF10_0275 | -
ferrochelatase | Fe2 + Protoporphyrin -> 2 H + Protoheme | cytoplasm | 4.99.1.1 | MAL13P1_326 | -
protoporphyrinogen oxidase | 3 Fumarate + Protoporphyrinogen_IX -> Protoporphyrin + 3 Succinate | cytoplasm | 1.3.3.4 | PF10_0275 | -
riboflavin kinase | ATP + Riboflavin -> ADP + FMN + H | cytoplasm | 2.7.1.26 | MAL13P1_292 | -
FMN adenylyltransferase | ATP + FMN + H -> FAD + Diphosphate | cytoplasm | 2.7.7.2 | PF10_0147 | -
hydroxymethylpyrimidine kinase | 4 Amino 5 hydroxymethyl 2 methylpyrimidine + ATP -> 4 Amino 2 methyl 5 phosphomethylpyrimidine + ADP + H | cytoplasm | 2.7.1.49 | PFE1030c | -
phosphomethylpyrimidine kinase | 4 Amino 2 methyl 5 phosphomethylpyrimidine + ATP -> 2 Methyl 4 amino 5 hydroxymethylpyrimidine diphosphate + ADP | cytoplasm | 2.7.4.7 | PFE1030c | -
thiamine-phosphate diphosphorylase | 2 Methyl 4 amino 5 hydroxymethylpyrimidine diphosphate + 4 Methyl 5 2 phosphoethyl thiazole + H -> Diphosphate + Thiamin_monophosphate | cytoplasm | 2.5.1.3 | PFF0680c | -
thiamine-phosphate kinase | ATP + Thiamin_monophosphate -> ADP + Thiamine_diphosphate | cytoplasm | 2.7.4.16 | - | -
Acidphosphatase | 2 H2O + Thiamine_diphosphate -> H + 2 Phosphate + Thiamin | cytoplasm | 3.1.3.2 | - | -
chorismate lyase | chorismate -> 4_Hydroxybenzoate + Pyruvate | cytoplasm | 4.1.3.40 | - | -
dimethylallyltranstransferase | Dimethylallyl_diphosphate + Isopentenyl_diphosphate -> Geranyl_diphosphate + Diphosphate | cytoplasm | 2.5.1.1 | PF11_0295 | -
geranyltranstransferase | Geranyl_diphosphate + Isopentenyl_diphosphate -> Farnesyl_diphosphate + Diphosphate | cytoplasm | 2.5.1.10 | PF11_0295 | -
Undecaprenyl diphosphate synthase | Farnesyl_diphosphate + 8 Isopentenyl_diphosphate -> 8 Diphosphate + Undecaprenyl_diphosphate | cytoplasm | 2.5.1, 2.5.1.31, 2.5.1. | MAL8P1_22 | -
Octaprenyl pyrophosphate synthase | Farnesyl_diphosphate + 5 Isopentenyl_diphosphate -> all trans Octaprenyl diphosphate + 5 Diphosphate | cytoplasm | 2.5.1.90 | PFB0130w | -
Acyl-carrier protein synthase | Apoprotein + Coenzyme_A -> acyl carrier protein + H + Adenosine 3',5'-bisphosphate | apicoplast | 2.7.8.7 | PFD0980w | -
Hydroxyethylthiazole kinase | 4 Methyl 5 2 hydroxyethyl thiazole + ATP -> 4 Methyl 5 2 phosphoethyl thiazole + ADP + H | cytoplasm | 2.7.1.50 | PFF1335c or PFL1920c or PF11_0453 | -
NAD kinase | ATP + NAD+ -> ADP + H + NADP+ | cytoplasm | 2.7.1.23 | PFI0650c | -
4-amino-4-deoxychorismate synthase | chorismate + L_Glutamine -> 4 amino 4 deoxychorismate + L_Glutamate | cytoplasm | 2.6.1.85 | PFI1100w | -
4-aminobenzoate synthase | 4 amino 4 deoxychorismate -> 4_Aminobenzoate + H + Pyruvate | cytoplasm | 4.1.3.38 | PF14_0557 | -
Glutamate-cysteine ligase | ATP + L_Cysteine + L_Glutamate -> ADP + gamma L Glutamyl L cysteine + H + Phosphate | cytoplasm | 6.3.2.2 | PFI0925w | -
Glutathione synthase | ATP + gamma L Glutamyl L cysteine + Glycine -> ADP + Reduced_glutathione + H + Phosphate | cytoplasm | 6.3.2.3 | PFE0605c | -
Glutathione oxidoreductase | Oxidized_glutathione + H + Nicotinamide adenine dinucleotide phosphate reduced <-> 2 Reduced_glutathione + NADP+ | cytoplasm | 1.8.1.7 | PF14_0192 | -
Glutamyl-tRNA synthetase | ATP + L_Glutamate + tRNA_Glu -> AMP + L Glutamyl tRNA Glu + Diphosphate | cytoplasm | 6.1.1, 6.1.1.17, 6.1.1.24 | MAL13P1_281 or PF13_0257 | -
pyridoxal 5'-phosphate synthase | H2O + O2 + Pyridoxamine 5 phosphate -> Hydrogen_peroxide + Ammonium + Pyridoxal 5 phosphate | cytoplasm | 1.4.3.5 | PF14_0570 | -
Pyridoxal 5-phosphate phosphatase | H2O + Pyridoxal 5 phosphate -> Phosphate + Pyridoxal | cytoplasm | 3.1.3.74 | PF07_0059 | -
pyridoxal kinase | ATP + Pyridoxal -> ADP + H + Pyridoxal 5 phosphate | cytoplasm | 2.7.1.35 | PFF0775w | -
pyridoxal kinase | ATP + Pyridoxamine -> ADP + H + Pyridoxamine 5 phosphate | cytoplasm | 2.7.1.35 | PFF0775w | -
Hypothetical enyme | H2O + Pyridoxamine 5 phosphate -> Phosphate + Pyridoxamine | cytoplasm | 3.1.3.74 | PF07_0059 | -
pyridoxal kinase | ATP + Pyridoxine -> ADP + H + Pyridoxine 5 phosphate | cytoplasm | 2.7.1.35 | PFF0775w | -
Pyridoxine 5-phosphate phosphatase | H2O + Pyridoxine 5 phosphate -> Phosphate + Pyridoxine | cytoplasm | 3.1.3.74 | PF07_0059 | -
Pyridoxine 5'-phosphate oxidase | H2O + O2 + Pyridoxine 5 phosphate -> Hydrogen_peroxide + Pyridoxal 5 phosphate | cytoplasm | 1.4.3.5 | PF14_0570 | -

Genes: PFI0925w, PFE1115c, PF14_0200, PF14_0354, MAL8P1_81, PF11_0036, PFD0610w, PF07_0018, PFD0830w, PF13_0140, PF08_0095, PFL1155w, PFF1410c, PFC0910w, PF11_0436, MAL13P1_326, PF10_0275, MAL13P1_292, PFE1030c, PFF0680c, PF14_0570, PFF0775w, PF11_0295, PFE0605c, PFD0980w, PFF1335c, PFL1920c, PF11_0453, MAL8P1_22, PFB0130w, PFI0650c, PF07_0059, PF14_0557, MAL13P1_281, PF13_0257, PF10_0147, PFI1100w, PF14_0192

Subsystem: Cofactor and Prosthetic Group Biosynthesis